Model Exported from COBRA Toolbox (emilpaulitz/PCM): Starch and sucrose metabolism
Organism: an organism or community that the file does not name
52 reactions and 24 genes.

- H2O, water + Sucrose 6-phosphate -> D-Glucose 6-phosphate + D-Fructose in the chloroplast. sucrose 6-phosphate fructohydrolase, encoded by ATAre_2_5G29150. Imported from aragem model, gpr from Uniprot
- D-Glucose 6-phosphate -> D-Fructose 6-phosphate in the chloroplast. D-glucose-6-phosphate aldose-ketose-isomerase (EC 5.3.1.9), encoded by ATAre_2_4G31440.
- UDP-Glucose + D-Fructose 6-phosphate -> Uridine diphosphate + H+, proton + Sucrose 6'-phosphate in the chloroplast. UDP-glucose:D-fructose-6-phosphate 2-alpha-D-glucosyltransferase, no gene assigned. Evidence and GPR from Uniprot or BRENDA
- Adenosine 5-triphosphate + H+, proton + Glucose 1-phosphate -> Diphosphate, Pyrophosphate + ADP-Glucose in the chloroplast. G1P adenylyltransferase (EC 2.7.7.27), encoded by ATAre_2_1G14430 and At1g27680.
- Diphosphate, Pyrophosphate + UDP-Glucose -> Uridine triphosphate + H+, proton + Glucose 1-phosphate in the chloroplast. UDPG pyrophosphorylase (reversible) (EC 2.7.7.9), encoded by ATAre_2_3G51170.
- Uridine triphosphate + H+, proton + Glucose 1-phosphate -> Diphosphate, Pyrophosphate + UDP-Glucose in the chloroplast. UDPG pyrophosphorylase (EC 2.7.7.9), encoded by ATAre_2_3G51170.
- UDP-Glucose + Starch, X+1 glucose units -> Uridine diphosphate + H+, proton + Starch, X+2 glucose units in the chloroplast. UDP-glucose:glycogen 4-alpha-D-glucosyltransferase (EC 2.4.1.242), encoded by ATAre_2_1G39140.
- Adenosine 5-triphosphate + H+, proton + Glucose 1-phosphate -> Diphosphate, Pyrophosphate + ADP-Glucose in the chloroplast. G1P adenylyltransferase (EC 2.7.7.27), encoded by ATAre_2_1G14430 and ATAre_2_2G21420.
- H2O, water + ADP-Glucose -> Adenosine 5-monophosphate + 2 H+, proton + Glucose 1-phosphate in the chloroplast. ADP-glucose glucose-1-phosphohydrolase, encoded by ATAre_2_4G19150. Imported from aragem model, gpr from Uniprot
- Adenosine 5-triphosphate + H+, proton + Glucose 1-phosphate -> Diphosphate, Pyrophosphate + ADP-Glucose in the chloroplast. G1P adenylyltransferase (EC 2.7.7.27), encoded by ATAre_2_1G14430 and ATAre_2_5G26670.
- H2O, water + ADP-Glucose -> Adenosine 5-diphosphate + H+, proton + Starch, X+1 glucose units in the chloroplast. starch synthase (EC 2.4.1.21), encoded by ATAre_2_3G10220.
- Adenosine 5-triphosphate + H+, proton + Glucose 1-phosphate -> Diphosphate, Pyrophosphate + ADP-Glucose in the chloroplast. G1P adenylyltransferase (EC 2.7.7.27), encoded by At1g27680 and ATAre_2_5G46860.
- H2O, water + ADP-Glucose -> Adenosine 5-diphosphate + H+, proton + Starch, X+1 glucose units in the chloroplast. starch synthase (EC 2.4.1.21), encoded by ATAre_2_4G25660.
- Adenosine 5-triphosphate + H+, proton + Glucose 1-phosphate -> Diphosphate, Pyrophosphate + ADP-Glucose in the chloroplast. G1P adenylyltransferase (EC 2.7.7.27), encoded by ATAre_2_2G21420 and ATAre_2_5G46860.
- H2O, water + ADP-Glucose -> Adenosine 5-diphosphate + H+, proton + Starch, X+1 glucose units in the chloroplast. starch synthase (EC 2.4.1.21), encoded by ATAre_2_5G30940.
- Adenosine 5-triphosphate + H+, proton + Glucose 1-phosphate -> Diphosphate, Pyrophosphate + ADP-Glucose in the chloroplast. G1P adenylyltransferase (EC 2.7.7.27), encoded by ATAre_2_5G26670 and ATAre_2_5G46860.
- ADP-Glucose + Starch, X+1 glucose units -> Adenosine 5-diphosphate + H+, proton + Starch, X+2 glucose units in the chloroplast. starch synthase (EC 2.4.1.21), encoded by ATAre_2_3G10220.
- Adenosine 5-triphosphate + H+, proton + D-Fructose -> Adenosine 5-diphosphate + D-Fructose 6-phosphate in the chloroplast. ATP:D-fructose 6-phosphotransferase, encoded by ATAre_2_1G58710.
- D-Fructose 6-phosphate -> D-Glucose 6-phosphate in the chloroplast. D-glucose-6-phosphate aldose-ketose-isomerase (reversible) (EC 5.3.1.9), encoded by ATAre_2_4G31440.
- D-Glucose 6-phosphate -> 2 H+, proton + Glucose 1-phosphate in the chloroplast. alpha-D-glucose 1,6-phosphomutase (reversible) (EC 5.4.2.2), encoded by ATAre_2_5G50170.
- 2 H+, proton + Glucose 1-phosphate -> D-Glucose 6-phosphate in the chloroplast. alpha-D-glucose 1,6-phosphomutase (EC 5.4.2.2), encoded by ATAre_2_5G50170.
- Glucose 1-phosphate -> beta-D-glucose 6-phosphate in the chloroplast. Phosphoglucomutase (reversible) (EC 5.4.2.2), encoded by ATAre_2_5G50170.
- beta-D-glucose 6-phosphate -> Glucose 1-phosphate in the chloroplast. Phosphoglucomutase (EC 5.4.2.2), encoded by ATAre_2_5G50170.
- Glucose 1-phosphate + Starch, X+2 glucose units -> Orthophosphate + Starch, X+3 glucose units in the chloroplast. 1,4-alpha-D-Glucan:orthophosphate alpha-D-glucosyltransferase (reversible) (EC 3.2.1.1, 2.4.1.1), encoded by ATAre_2_1G61950.
- 2 Starch, X+3 glucose units -> Glucose + Starch, X+5 glucose units in the chloroplast. disproportionating enzyme (EC 2.4.1.25), encoded by ATAre_2_5G62950.
- H2O, water + Starch, X+5 glucose units -> Maltose + Starch, X+3 glucose units in the chloroplast. amylase (EC 3.2.1.1, 3.2.1.2), encoded by ATAre_2_1G61950 and At2g32290.
- Maltose + Starch, X+1 glucose units -> Glucose + Starch, X+2 glucose units in the chloroplast. disproportionating enzyme (EC 2.4.1.25), encoded by ATAre_2_5G62950.
- Maltose + Starch, X+2 glucose units -> Glucose + Starch, X+3 glucose units in the chloroplast. disproportionating enzyme (EC 2.4.1.25), encoded by ATAre_2_5G62950.
- Orthophosphate + Starch, X+3 glucose units -> Glucose 1-phosphate + Starch, X+2 glucose units in the chloroplast. 1,4-alpha-D-Glucan:orthophosphate alpha-D-glucosyltransferase (EC 3.2.1.1, 2.4.1.1), encoded by ATAre_2_1G61950.
- UDP-Glucose + Starch, X+2 glucose units -> Uridine diphosphate + H+, proton + Starch, X+3 glucose units in the chloroplast. UDP-glucose:glycogen 4-alpha-D-glucosyltransferase (EC 2.4.1.242), encoded by ATAre_2_1G39140.
- NDP + Starch, X+3 glucose units -> NDP-glucose + Starch, X+2 glucose units in the chloroplast. NDP-glucose:1,4-alpha-D-glucan 4-alpha-D-glucosyltransferase (reversible) (EC 2.4.1.242), encoded by ATAre_2_1G39140.
- NDP-glucose + Starch, X+1 glucose units -> NDP + Starch, X+2 glucose units in the chloroplast. NDP-glucose:1,4-alpha-D-glucan 4-alpha-D-glucosyltransferase (EC 2.4.1.242), encoded by ATAre_2_1G39140.
- NDP + Starch, X+2 glucose units -> NDP-glucose + Starch, X+1 glucose units in the chloroplast. NDP-glucose:1,4-alpha-D-glucan 4-alpha-D-glucosyltransferase (reversible) (EC 2.4.1.242), encoded by ATAre_2_1G39140.
- NDP-glucose + Starch, X+2 glucose units -> NDP + Starch, X+3 glucose units in the chloroplast. NDP-glucose:1,4-alpha-D-glucan 4-alpha-D-glucosyltransferase (EC 2.4.1.242), encoded by ATAre_2_1G39140.
- H2O, water + Starch, X+3 glucose units -> Maltose + Starch, X+1 glucose units in the chloroplast. amylase (EC 3.2.1.1, 3.2.1.2), encoded by ATAre_2_1G61950 and At2g32290.
- ADP-Glucose + Starch, X+1 glucose units -> Adenosine 5-diphosphate + H+, proton + Starch, X+2 glucose units in the chloroplast. starch synthase (EC 2.4.1.21), encoded by ATAre_2_4G25660.
- Orthophosphate + Starch, X+2 glucose units -> Glucose 1-phosphate + Starch, X+1 glucose units in the chloroplast. (starch) phosphorylase (EC 3.2.1.1, 2.4.1.1), encoded by ATAre_2_1G61950 and At3g46970.
- ADP-Glucose + Starch, X+1 glucose units -> Adenosine 5-diphosphate + H+, proton + Starch, X+2 glucose units in the chloroplast. starch synthase (EC 2.4.1.21), encoded by ATAre_2_5G30940.
- ADP-Glucose + Starch, X+2 glucose units -> Adenosine 5-diphosphate + H+, proton + Starch, X+3 glucose units in the chloroplast. starch synthase (EC 2.4.1.21), encoded by ATAre_2_3G10220.
- H2O, water + Starch, X+3 glucose units -> Maltose + Starch, X+1 glucose units in the chloroplast. amylase (EC 3.2.1.1, 3.2.1.2), encoded by ATAre_2_1G61950 and ATAre_2_3G32990.
- H2O, water + Starch, X+3 glucose units -> Maltose + Starch, X+1 glucose units in the chloroplast. amylase (EC 3.2.1.1, 3.2.1.2), encoded by ATAre_2_1G61950 and ATAre_2_4G10550.
- H2O, water + Starch, X+3 glucose units -> Maltose + Starch, X+1 glucose units in the chloroplast. amylase (EC 3.2.1.1, 3.2.1.2), encoded by ATAre_2_1G61950 and At4g15210.
- H2O, water + Starch, X+3 glucose units -> Maltose + Starch, X+1 glucose units in the chloroplast. amylase (EC 3.2.1.1, 3.2.1.2), encoded by ATAre_2_1G61950 and At4g17090.
- H2O, water + Starch, X+3 glucose units -> Maltose + Starch, X+1 glucose units in the chloroplast. amylase (EC 3.2.1.1, 3.2.1.2), encoded by ATAre_2_1G61950 and At5g18670.
- ADP-Glucose + Starch, X+2 glucose units -> Adenosine 5-diphosphate + H+, proton + Starch, X+3 glucose units in the chloroplast. starch synthase (EC 2.4.1.21), encoded by ATAre_2_4G25660.
- ADP-Glucose + Starch, X+2 glucose units -> Adenosine 5-diphosphate + H+, proton + Starch, X+3 glucose units in the chloroplast. starch synthase (EC 2.4.1.21), encoded by ATAre_2_5G30940.
- H2O, water + Starch, X+5 glucose units -> Maltose + Starch, X+3 glucose units in the chloroplast. amylase (EC 3.2.1.1, 3.2.1.2), encoded by ATAre_2_1G61950 and ATAre_2_3G32990.
- H2O, water + Starch, X+5 glucose units -> Maltose + Starch, X+3 glucose units in the chloroplast. amylase (EC 3.2.1.1, 3.2.1.2), encoded by ATAre_2_1G61950 and ATAre_2_4G10550.
- H2O, water + Starch, X+5 glucose units -> Maltose + Starch, X+3 glucose units in the chloroplast. amylase (EC 3.2.1.1, 3.2.1.2), encoded by ATAre_2_1G61950 and At4g15210.
- H2O, water + Starch, X+5 glucose units -> Maltose + Starch, X+3 glucose units in the chloroplast. amylase (EC 3.2.1.1, 3.2.1.2), encoded by ATAre_2_1G61950 and At4g17090.
- H2O, water + Starch, X+5 glucose units -> Maltose + Starch, X+3 glucose units in the chloroplast. amylase (EC 3.2.1.1, 3.2.1.2), encoded by ATAre_2_1G61950 and At5g18670.
- H2O, water + Sucrose 6'-phosphate -> Orthophosphate + 2 H+, proton + Sucrose in the chloroplast. sucrose-6F-phosphate phosphohydrolase, no gene assigned. Evidence and GPR from Uniprot or BRENDA